One subsystem of Path2Models BMID000000141737, a genome-scale metabolic model of Francisella tularensis subsp. holarctica (strain FTNF002-00 / FTA): 1 reaction and 2 genes.
The model assigns no subsystems; reactions are grouped by the KEGG pathway of their KEGG reaction, so a group may be only a fragment of its pathway. Arrows are two-way because the pipeline did not curate directions.

1. ATP:D-glucose 6-phosphotransferase, EC 2.7.1.1, 2.7.1.2
   H(+) + beta-D-glucose 6-phosphate(2-) + ADP <-> ATP + D-glucopyranose  (intracellular)
   Genes: FTA_0426 or FTA_1350
   KEGG R00299

Genes: FTA_0426, FTA_1350

Subsystem: Butirosin and neomycin biosynthesis